One subsystem of The Consensus Genome-Scale Metabolic Model of Yeast (hongzhonglu/digital_cell_course), a genome-scale metabolic model of Saccharomyces cerevisiae S288C: 68 reactions and 44 genes.

reaction | equation | compartment | EC | gene rule | PMID
adenosine monophosphate deaminase | AMP + H+ + H2O => ammonium + IMP | cytoplasm | 3.5.4.6 | AMD1 [YML035C] | -
adenylosuccinate synthase | GTP + IMP + L-aspartate => adenylo-succinate + GDP + 2 H+ + phosphate | cytoplasm | 6.3.4.4 | ADE12 [YNL220W] | -
adenylosuccinate lyase | adenylo-succinate <=> AMP + fumarate | cytoplasm | 4.3.2.2 | ADE13 [YLR359W] | -
IMP dehydrogenase | H2O + IMP + NAD => H+ + NADH + xanthosine-5-phosphate | cytoplasm | 1.1.1.205 | IMD2 [YHR216W] or IMD3 [YLR432W] or IMD4 [YML056C] | 11003640
GMP synthase | ATP + H2O + L-glutamine + xanthosine-5-phosphate => AMP + diphosphate + GMP + 2 H+ + L-glutamate | cytoplasm | 6.3.5.2 | GUA1 [YMR217W] | -
guanylate kinase | ATP + GMP => ADP + GDP | cytoplasm | 2.7.4.8 | GUK1 [YDR454C] | -
guanylate kinase (GMP:dATP) | dATP + GMP <=> dADP + GDP | cytoplasm | 2.7.4.8 | GUK1 [YDR454C] | -
nucleoside diphosphate kinase | ATP + dADP => ADP + dATP | cytoplasm | 2.7.4.6 | YNK1 [YKL067W] | -
dATP deamination | dATP + H+ + H2O => ammonium + dITP | cytoplasm | - | - | -
nucleoside diphosphate kinase | ATP + dIDP <=> ADP + dITP | cytoplasm | 2.7.4.6 | YNK1 [YKL067W] | -
Endopolyphosphatase (EC 3.6.1.10) (Deoxyadenosine triphosphate phosphohydrolase) (dATP phosphohydrolase) (EC 3.6.1.-) (Exopolyphosphatase) (EC 3.6.1.11) (Phosphate metabolism protein 5) | dATP + H2O => dADP + H+ + phosphate | cytoplasm | 3.6.1.10, 3.6.1.-, 3.6.1.11 | PPN1 [YDR452W] | -
dADP deamination | dADP + H+ + H2O => ammonium + dIDP | cytoplasm | - | - | -
deoxyadenylate kinase | ATP + dAMP <=> ADP + dADP | cytoplasm | - | FAP7 [YDL166C] | -
5'-nucleotidase (GMP) | GMP + H2O => guanosine + phosphate | cytoplasm | - | PHM8 [YER037W] | 23670538
guanosine kinase | ATP + guanosine => ADP + GMP + H+ | cytoplasm | - | - | -
5'-nucleotidase (XMP) | H2O + xanthosine-5-phosphate => phosphate + xanthosine | cytoplasm | - | - | -
inosine monophosphate cyclohydrolase | phosphoribosyl-formamido-carboxamide <=> H2O + IMP | cytoplasm | 2.1.2.3, 3.5.4.10 | ADE16 [YLR028C] or ADE17 [YMR120C] | -
adenylate cyclase | ATP => 3',5'-cyclic AMP + diphosphate | cytoplasm | 4.6.1.1 | CYR1 [YJL005W] | -
adenylate kinase | AMP + ATP => 2 ADP | cytoplasm | 2.7.4.3 | FAP7 [YDL166C] or ADK1 [YDR226W] | -
ATP adenylyltransferase | ADP + ATP + H+ => P(1),P(4)-bis(5'-adenosyl) tetraphosphate + phosphate | cytoplasm | 2.7.7.5, 2.7.7.53 | APA2 [YDR530C] | -
ATP adenylyltransferase | ADP + GTP + H+ => P1-(5'-adenosyl),P4-(5'-guanosyl) tetraphosphate + phosphate | cytoplasm | 2.7.7.5, 2.7.7.53 | APA1 [YCL050C] | -
ATP adenylyltransferase | GDP + GTP + H+ => P(1),P(4)-bis(5'-guanosyl) tetraphosphate + phosphate | cytoplasm | 2.7.7.5, 2.7.7.53 | APA1 [YCL050C] | -
nucleoside diphosphatase | ADP + H2O => AMP + H+ + phosphate | cytoplasm | 3.6.1.5 | YND1 [YER005W] | 10409709
nucleoside diphosphatase | GDP + H2O => GMP + H+ + phosphate | cytoplasm | 3.6.1.5 | YND1 [YER005W] | 10409709
nucleoside diphosphate kinase | ATP + GDP => ADP + GTP | cytoplasm | 2.7.4.6 | YNK1 [YKL067W] | -
nucleoside triphosphatase | GTP + H2O => GDP + H+ + phosphate | cytoplasm | 3.6.1.5 | FUN12 [YAL035W] or DNM1 [YLL001W] or YND1 [YER005W] | 10409709
nucleoside-diphosphatase (GDP), Golgi | GDP + H2O => GMP + H+ + phosphate | Golgi | 3.6.1.42 | GDA1 [YEL042W] | -
phosphoribosylpyrophosphate amidotransferase | H2O + L-glutamine + PRPP => 5-phosphoribosylamine + diphosphate + L-glutamate | cytoplasm | 2.4.2.14 | ADE4 [YMR300C] | -
phosphoribosylglycinamidine synthetase | 5-phosphoribosylamine + ATP + L-glycine => 5-phospho-ribosyl-glycineamide + ADP + H+ + phosphate | cytoplasm | 6.3.3.1, 6.3.4.13 | ADE57 [YGL234W] | -
glycinamide ribotide transformylase | 10-formyl-THF + 5-phospho-ribosyl-glycineamide => 5'-phosphoribosyl-N-formylglycineamide + H+ + THF | cytoplasm | 2.1.2.2 | ADE8 [YDR408C] | -
5'-phosphoribosylformyl glycinamidine synthetase | 5'-phosphoribosyl-N-formylglycineamide + ATP + H2O + L-glutamine => 5'-phosphoribosyl-N-formylglycineamidine + ADP + H+ + L-glutamate + phosphate | cytoplasm | 6.3.5.3 | ADE6 [YGR061C] | -
phopshoribosylaminoimidazole synthetase | 5'-phosphoribosyl-N-formylglycineamidine + ATP => 5'-phosphoribosyl-5-aminoimidazole + ADP + H+ + phosphate | cytoplasm | 6.3.3.1, 6.3.4.13 | ADE57 [YGL234W] | -
phosphoribosylaminoimidazole-carboxylase | 5'-phosphoribosyl-5-aminoimidazole + carbon dioxide => H+ + phosphoribosyl-carboxy-aminoimidazole | cytoplasm | 4.1.1.21 | ADE2 [YOR128C] | -
phosphoribosyl amino imidazolesuccinocarbozamide synthetase | ATP + L-aspartate + phosphoribosyl-carboxy-aminoimidazole => 5'-phosphoribosyl-4-(N-succinocarboxamide)-5-aminoimidazole + ADP + 2 H+ + phosphate | cytoplasm | 6.3.2.6 | ADE1 [YAR015W] | -
adenylosuccinate lyase (AICAR) | 5'-phosphoribosyl-4-(N-succinocarboxamide)-5-aminoimidazole => AICAR + fumarate | cytoplasm | 4.3.2.2 | ADE13 [YLR359W] | -
phosphoribosylaminoimidazolecarboxamide formyltransferase | 10-formyl-THF + AICAR <=> phosphoribosyl-formamido-carboxamide + THF | cytoplasm | 2.1.2.3, 3.5.4.10 | ADE16 [YLR028C] or ADE17 [YMR120C] | -
ribonucleoside-triphosphate reductase (ATP) | ATP + H+ + TRX1 => dATP + H2O + TRX1 disulphide | cytoplasm | - | TRX2 [YGR209C] | -
ribonucleoside-triphosphate reductase (GTP) | GTP + H+ + TRX1 => dGTP + H2O + TRX1 disulphide | cytoplasm | - | TRX2 [YGR209C] | -
nucleoside-triphosphatase (dGTP) | dGTP + H2O => dGDP + H+ + phosphate | cytoplasm | - | - | -
deoxyguanylate kinase (dGMP:ATP) | ATP + dGMP <=> ADP + dGDP | cytoplasm | 2.7.4.8 | GUK1 [YDR454C] | -
nucleoside diphosphate kinase | ATP + dGDP => ADP + dGTP | cytoplasm | 2.7.4.6 | YNK1 [YKL067W] | -
nucleoside-diphosphatase (dGDP) | dGDP + H2O => dGMP + H+ + phosphate | cytoplasm | - | - | -
5'-nucleotidase (dGMP) | dGMP + H2O => 2'-deoxyguanosine + phosphate | cytoplasm | - | YGK1 [YGL101W] or YBR242W | -
ribonucleotide reductase | ADP + H+ + TRX1 => dADP + H2O + TRX1 disulphide | cytoplasm | 1.17.4.1 | RNR1 [YER070W] or RNR4 [YGR180C] or RNR3 [YIL066C] or RNR2 [YJL026W] | -
ribonucleotide reductase | ADP + H+ + TRX1 => dADP + H2O + TRX1 disulphide | nucleus | 1.17.4.1 | RNR1 [YER070W] or RNR4 [YGR180C] or RNR3 [YIL066C] or RNR2 [YJL026W] | -
ribonucleotide reductase | GDP + H+ + TRX1 => dGDP + H2O + TRX1 disulphide | cytoplasm | 1.17.4.1 | RNR1 [YER070W] or RNR4 [YGR180C] or RNR3 [YIL066C] or RNR2 [YJL026W] | -
ribonucleotide reductase | GDP + H+ + TRX1 => dGDP + H2O + TRX1 disulphide | nucleus | 1.17.4.1 | RNR1 [YER070W] or RNR4 [YGR180C] or RNR3 [YIL066C] or RNR2 [YJL026W] | -
xanthine phosphoribosyltransferase | 9H-xanthine + PRPP => diphosphate + xanthosine-5-phosphate | cytoplasm | 2.4.2.- | XPT1 [YJR133W] | -
5'-nucleotidase (AMP) | AMP + H2O => adenosine + phosphate | cytoplasm | - | - | -
adenosine kinase | adenosine + ATP => ADP + AMP + H+ | cytoplasm | 2.7.1.20 | ADO1 [YJR105W] | -
adenosine phosphorylase | adenosine + phosphate <=> adenine + alpha-D-ribose 1-phosphate(2-) | cytoplasm | 2.4.2.1 | PNP1 [YLR209C] | -
adenine phosphoribosyltransferase | adenine + PRPP => AMP + diphosphate | cytoplasm | 2.4.2.7 | APT2 [YDR441C] or APT1 [YML022W] | 9864350
5'-nucleotidase (dAMP) | dAMP + H2O => 2'-deoxyadenosine + phosphate | cytoplasm | - | YGK1 [YGL101W] or YBR242W | -
ATP deamination | ATP + H+ + H2O => ammonium + ITP | cytoplasm | - | - | -
nucleoside triphosphatase | H2O + ITP => H+ + IDP + phosphate | cytoplasm | 3.6.1.5 | YND1 [YER005W] | -
nucleoside diphosphatase | H2O + IDP => H+ + IMP + phosphate | cytoplasm | 3.6.1.5 | YND1 [YER005W] | -
nucleoside diphosphate kinase | ATP + IDP => ADP + ITP | cytoplasm | 2.7.4.6 | YNK1 [YKL067W] | -
ADP deamination | ADP + H+ + H2O => ammonium + IDP | cytoplasm | - | - | -
insosine kinase | ATP + inosine => ADP + H+ + IMP | cytoplasm | - | - | -
ADP-ribose 1''-phosphate phosphatase (EC 3.1.3.84) (EC 3.2.2.-) ([Protein ADP-ribosylglutamate] hydrolase) | H2O + ADP-D-ribose 1''-phosphate <=> phosphate + ADP-ribose | cytoplasm | 3.1.3.84, 3.2.2.- | POA1 [YBR022W] or PDL32 [YMR087W] | -
ADP-ribose pyrophosphatase (EC 3.6.1.13) (ADP-ribose diphosphatase) (ADP-ribose phosphohydrolase) (Adenosine diphosphoribose pyrophosphatase) (ADPR-PPase) | H2O + ADP-ribose <=> AMP + 2 H+ + D-ribofuranose 5-phosphate | cytoplasm | 3.6.1.13 | YSA1 [YBR111C] | -
Polyphosphate phosphohydrolase | H2O + polyphosphate <=> H+ + 2 phosphate | cytoplasm | 3.6.1.10, 3.6.1.-, 3.6.1.11 | PPX1 [YHR201C] or PPN1 [YDR452W] | -
alkaline phosphatase | H2O + guanosine 2'-monophosphate => guanosine + phosphate | cytoplasm | 3.1.3.- | - | -
Guanosine 3'-phosphate phosphohydrolase | H2O + 3'-GMP => guanosine + phosphate | cytoplasm | 3.1.3.6 | - | -
adenosine 3'-phosphate phosphohydrolase | H2O + 3'-AMP => adenosine + phosphate | cytoplasm | 3.1.3.6 | - | -
Triphosphate phosphohydrolase | H2O + triphosphate => diphosphate + phosphate | cytoplasm | 3.6.1.25 | PPX1 [YHR201C] or PPN1 [YDR452W] | -
alkaline phosphatase | adenosine 2'-phosphate + H2O => adenosine + phosphate | cytoplasm | 3.1.3.- | - | -
guanylate cyclase | GTP => 3',5'-cyclic GMP + diphosphate | cytoplasm | 4.6.1.2 | CYR1 [YJL005W] | -

Genes: ADE6, APT2, APT1, ADO1, AMD1, CYR1, FAP7, ADK1, ADE13, ADE12, APA2, APA1, GUK1, ADE8, GUA1, IMD2, IMD3, IMD4, ADE16, ADE17, YND1, YNK1, FUN12, DNM1, GDA1, ADE57, ADE1, ADE2, ADE4, TRX2, RNR1, RNR4, RNR3, RNR2, XPT1, YGK1, YBR242W, PHM8, POA1, PDL32, YSA1, PPX1, PPN1, PNP1

Subsystem: Purine metabolism